One subsystem of 1017.4 (emmamglass/PATHGENN), a genome-scale metabolic model of Capnocytophaga gingivalis: 19 reactions and 23 genes.
The model file names no subsystems; reactions are grouped by the subsystem or pathway that their identifiers have in BiGG, VMH, KEGG or MetaCyc, so a group may be only a fragment of its pathway.
The model names genes by KEGG entries, such as djj:COP05_06865. These are probably homologs, not this organism's own genes.

- Creatine + H2O → Urea + Sarcosine in the cytosol. Creatine amidinohydrolase (EC 3.5.3.3), encoded by djj:COP05_06865.
- L-Homoserine + NAD ⇌ L-Aspartate4-semialdehyde + NADH + H+ in the cytosol. Homoserine Dehydrogenase (EC 1.1.1.3), encoded by cgh:CGC50_06470 or cgh:CGC50_00740.
- NADP + L-Homoserine ⇌ NADPH + H+ + L-Aspartate4-semialdehyde in the cytosol. Homoserine Dehydrogenase (EC 1.1.1.3), encoded by cgh:CGC50_06470 or cgh:CGC50_00740.
- NADPH + H+ + 4-Phospho-L-aspartate ⇌ NADP + Phosphate + L-Aspartate4-semialdehyde in the cytosol. Aspartate-Semialdehyde Dehydrogenase (EC 1.2.1.11), encoded by cgh:CGC50_08015 or kci:CKCE_0405.
- L-Aspartate + ATP ⇌ 4-Phospho-L-aspartate + ADP in the cytosol. Aspartate Kinase (EC 2.7.2.4), encoded by cgh:CGC50_06470 or cgh:CGC50_01165 or cgh:CGC50_00740.
- 3-Phosphoglycerate + NAD ⇌ 3-Phosphonooxypyruvate + NADH + H+ in the cytosol. Phosphoglycerate Dehydrogenase (EC 1.1.1.95), encoded by cgh:CGC50_07960 or cgh:CGC50_01390.
- phosphoserine + 2-Oxoglutarate ⇌ L-Glutamate + 3-Phosphonooxypyruvate in the cytosol. 3Php Transaminase (EC 2.6.1.52), encoded by cgh:CGC50_01385.
- ATP + L-Homoserine → O-Phospho-L-homoserine + ADP + H+ in the cytosol. ATP:L-homoserine O-phosphotransferase (EC 2.7.1.39), encoded by cgh:CGC50_00745 or hsw:Hsw_PA0101.
- H2O + O-Phospho-L-homoserine → Phosphate + L-Threonine in the cytosol. O-Phospho-L-homoserine phospho-lyase (adding water) (EC 4.2.3.1, 4.2.99.2), encoded by cgh:CGC50_03485.
- L-Threonine → 2-Oxobutyrate + NH3 in the cytosol. L-serine dehydratase (EC 4.3.1.19), encoded by cgh:CGC50_06515.
- L-Serine → NH3 + Pyruvate in the cytosol. L-Serine Ammonia-Lyase (EC 4.2.1.13, 4.3.1.17, 4.3.1.19), encoded by cgh:CGC50_06515 or cgh:CGC50_01895.
- L-Serine + Indoleglycerol phosphate ⇌ H2O + L-Tryptophan + Glyceraldehyde3-phosphate in the cytosol. Tryptophan Synthase (EC 4.2.1.20), encoded by cgh:CGC50_02715 or cgh:CGC50_02720.
- L-Serine + CDP-diacylglycerol ⇌ ps_BS + CMP + H+ in the cytosol. Cdp-Diacylglycerol:L-Serine 3-Phosphatidyltransferase (EC 2.7.8.8), encoded by cgh:CGC50_05380.
- L-Serine + H+ + H2S ⇌ H2O + L-Cysteine in the cytosol. L-Serine Hydro-Lyase (Adding Hydrogen Sulfide, L-Cysteine-Forming) (EC 4.2.1.22), encoded by cgh:CGC50_11120.
- L-Serine + Homocysteine ⇌ H2O + (2R)-2-azaniumyl-4-{[(2R)-2-azaniumyl-2-carboxylatoethyl]sulfanyl}butanoate in the cytosol. CYSTATHIONINE-BETA-SYNTHASE-RXN (EC 4.2.1.22), encoded by cgh:CGC50_11120.
- Glycerate + NAD ⇌ Hydroxypyruvate + NADH + H+ in the cytosol. D-Glycerate Dehydrogenase (EC 1.1.1.26, 1.1.1.29, 1.1.1.81), encoded by cgh:CGC50_05860.
- Dihydrolipolprotein + NAD ⇌ Lipoylprotein + NADH + H+ in the cytosol. dihydrolipoylprotein:NAD+ oxidoreductase (EC 1.8.1.4), encoded by cgh:CGC50_01400 or cgh:CGC50_04720.
- L-Serine + Tetrahydrofolate ⇌ H2O + Glycine + 5-10-Methylenetetrahydrofolate in the cytosol. 5,10-Methylenetetrahydrofolate:glycine hydroxymethyltransferase (EC 2.1.2.1), encoded by cgh:CGC50_13425.
- Acetyl-CoA + Glycine ⇌ L-2-Amino-acetoacetate + CoA in the cytosol. Acetyl-Coa:Glycine C-Acetyltransferase (EC 2.3.1.29), encoded by cgh:CGC50_11070.

Genes: djj:COP05_06865, cgh:CGC50_06470, cgh:CGC50_00740, cgh:CGC50_01165, cgh:CGC50_07960, cgh:CGC50_01390, cgh:CGC50_00745, hsw:Hsw_PA0101, cgh:CGC50_06515, cgh:CGC50_01895, cgh:CGC50_02715, cgh:CGC50_02720, cgh:CGC50_11070, cgh:CGC50_05380, cgh:CGC50_11120, cgh:CGC50_05860, cgh:CGC50_01385, cgh:CGC50_08015, kci:CKCE_0405, cgh:CGC50_01400, cgh:CGC50_04720, cgh:CGC50_13425, cgh:CGC50_03485

Subsystem: Glycine, serine and threonine metabolism